Cardiolipin Biosynthesis CL(18:0/22:5(4Z,7Z,10Z,13Z,16Z)/22:5(7Z,10Z,13Z,16Z,19Z)/22:5(4Z,7Z,10Z,13Z,16Z)) (SMP0028325, PW029202)

Organism: Homo sapiens
Category: Metabolite Pathway / Metabolic

Description:
Cardiolipin (CL) is an important component of the inner mitochondrial membrane where it constitutes about 20% of the total lipid composition. It is essential for the optimal function of numerous enzymes that are involved in mitochondrial energy metabolism. (Wikipedia) Cardiolipin biosynthesis occurs mainly in the mitochondria, but there also exists an alternative synthesis route for CDP-diacylglycerol that takes place in the endoplasmic reticulum. This second route may supplement this pathway. All membrane-localized enzymes are coloured dark green in the image. First, dihydroxyacetone phosphate (or glycerone phosphate) from glycolysis is used by the cytosolic enzyme glycerol-3-phosphate dehydrogenase [NAD(+)] to synthesize sn-glycerol 3-phosphate. Second, the mitochondrial outer membrane enzyme glycerol-3-phosphate acyltransferase esterifies an acyl-group to the sn-1 position of sn-glycerol 3-phosphate to form 1-acyl-sn-glycerol 3-phosphate (lysophosphatidic acid or LPA). Third, the enzyme 1-acyl-sn-glycerol-3-phosphate acyltransferase converts LPA into phosphatidic acid (PA or 1,2-diacyl-sn-glycerol 3-phosphate) by esterifying an acyl-group to the sn-2 position of the glycerol backbone. PA is then transferred to the inner mitochondrial membrane to continue cardiolipin synthesis. Fourth, magnesium-dependent phosphatidate cytidylyltransferase catalyzes the conversion of PA into CDP-diacylglycerol. Fifth, CDP-diacylglycerol--glycerol-3-phosphate 3-phosphatidyltransferase synthesizes phosphatidylglycerophosphate (PGP). Sixth, phosphatidylglycerophosphatase and protein-tyrosine phosphatase dephosphorylates PGP to form phosphatidylglycerol (PG). Last, cardiolipin synthase catalyzes the synthesis of cardiolipin by transferring a phosphatidyl group from a second CDP-diacylglycerol to PG. It requires a divalent metal cation cofactor.

Proteins:
Phosphatidate cytidylyltransferase 2 (CDS2, O95674); Cardiolipin synthase (CRLS1, Q9UJA2); CDP-diacylglycerol--glycerol-3-phosphate 3-phosphatidyltransferase, mitochondrial (PGS1, Q32NB8); Glycerol-3-phosphate acyltransferase 1, mitochondrial (GPAM, Q9HCL2); Glycerol-3-phosphate dehydrogenase [NAD(+)], cytoplasmic (GPD1, P21695); Phosphatidylglycerophosphatase and protein-tyrosine phosphatase 1 (PTPMT1, Q8WUK0); 1-acyl-sn-glycerol-3-phosphate acyltransferase epsilon (AGPAT5, Q9NUQ2)

Metabolites:
CDP-DG(18:0/22:5(4Z,7Z,10Z,13Z,16Z)); CDP-DG(22:5(7Z,10Z,13Z,16Z,19Z)/22:5(4Z,7Z,10Z,13Z,16Z)); CL(18:0/22:5(4Z,7Z,10Z,13Z,16Z)/22:5(7Z,10Z,13Z,16Z,19Z)/22:5(4Z,7Z,10Z,13Z,16Z)); Coenzyme A; Cytidine monophosphate; Cytidine triphosphate; Dihydroxyacetone phosphate; Glycerol 3-phosphate; Hydrogen Ion; LPA(18:0/0:0); NAD; NADH; Osbondoyl-CoA; PA(18:0/22:5(4Z,7Z,10Z,13Z,16Z)); PG(18:0/22:5(4Z,7Z,10Z,13Z,16Z)); PGP(18:0/22:5(4Z,7Z,10Z,13Z,16Z)); Phosphate; Pyrophosphate; Stearoyl-CoA; Water

Reactions:
1. NADH + Dihydroxyacetone phosphate + Hydrogen Ion => NAD + Glycerol 3-phosphate; catalysed by Glycerol-3-phosphate dehydrogenase [NAD(+)], cytoplasmic (GPD1)
2. Stearoyl-CoA + Glycerol 3-phosphate => Coenzyme A + LPA(18:0/0:0); catalysed by Glycerol-3-phosphate acyltransferase 1, mitochondrial (GPAM)
3. Osbondoyl-CoA + LPA(18:0/0:0) => Coenzyme A + PA(18:0/22:5(4Z,7Z,10Z,13Z,16Z)); catalysed by 1-acyl-sn-glycerol-3-phosphate acyltransferase epsilon (AGPAT5)
4. Cytidine triphosphate + PA(18:0/22:5(4Z,7Z,10Z,13Z,16Z)) => CDP-DG(18:0/22:5(4Z,7Z,10Z,13Z,16Z)) + Pyrophosphate; catalysed by Phosphatidate cytidylyltransferase 2 (CDS2); EC 2.7.7.41
5. CDP-DG(18:0/22:5(4Z,7Z,10Z,13Z,16Z)) + Glycerol 3-phosphate => Cytidine monophosphate + PGP(18:0/22:5(4Z,7Z,10Z,13Z,16Z)); catalysed by CDP-diacylglycerol--glycerol-3-phosphate 3-phosphatidyltransferase, mitochondrial (PGS1); EC 2.7.8.5
6. Water + PGP(18:0/22:5(4Z,7Z,10Z,13Z,16Z)) => PG(18:0/22:5(4Z,7Z,10Z,13Z,16Z)) + Phosphate; catalysed by Phosphatidylglycerophosphatase and protein-tyrosine phosphatase 1 (PTPMT1)
7. PG(18:0/22:5(4Z,7Z,10Z,13Z,16Z)) + CDP-DG(22:5(7Z,10Z,13Z,16Z,19Z)/22:5(4Z,7Z,10Z,13Z,16Z)) => Cytidine monophosphate + CL(18:0/22:5(4Z,7Z,10Z,13Z,16Z)/22:5(7Z,10Z,13Z,16Z,19Z)/22:5(4Z,7Z,10Z,13Z,16Z)); catalysed by Cardiolipin synthase (CRLS1)

Linked pathways:
Glycolysis via Dihydroxyacetone phosphate

References:
PMID 16678169, PMID 21173190, PMID 22409430, PMID 18238778, PMID 16460752, PMID 24549054, PMID 7772607, PMID 14702039, PMID 17974005